One subsystem of 2775506928_genes (wtscott31/megasphaera-mjr8396c-gem), a genome-scale metabolic model of Megasphaera sp. MJR8396C: 11 reactions and 5 genes.

1. (S)-malate:NAD+ oxidoreductase, EC 1.1.1.37
   NAD + L-Malate <=> H+ + NADH + Oxaloacetate  (cytosol)

2. D-Glycerate:NAD+ 2-oxidoreductase, EC 1.1.1.29
   NAD + Glycerate <=> H+ + NADH + Hydroxypyruvate  (cytosol)
   Genes: 2776381923 or 2776381997

3. D-Glycerate:NADP+ 2-oxidoreductase, EC 1.1.1.81
   NADP + Glycerate <=> H+ + NADPH + Hydroxypyruvate  (cytosol)
   Genes: 2776381923 or 2776381997

4. 3-phospho-D-glycerate 1,2-phosphomutase, EC 5.4.2.11
   H+ + 1,3-Bisphospho-D-glycerate => DPG  (cytosol)

5. 2,3-bisphospho-D-glycerate 2-phosphohydrolase, EC 5.4.2.11
   H2O + DPG => Phosphate + 2 H+ + 3-Phosphoglycerate  (cytosol)

6. 2-Phospho-D-glycerate 2,3-phosphomutase, EC 5.4.2.12
   2-Phospho-D-glycerate <=> 3-Phosphoglycerate  (cytosol)
   Genes: 2776381347

7. 3-Phospho-D-erythronate hydro-lyase, EC 4.2.1.11
   3-Phospho-D-erythronate <=> H2O + Phosphoenol-4-deoxy-3-tetrulosonate  (cytosol)
   Genes: 2776381439

8. ATP:(R)-glycerate 2-phosphotransferase, EC 2.7.1.165
   ATP + Glycerate => H+ + ADP + 2-Phospho-D-glycerate  (cytosol)
   Genes: 2776382973

9. 2-phospho-D-glycerate hydro-lyase (phosphoenolpyruvate-forming), EC 4.2.1.11
   2-Phospho-D-glycerate <=> H2O + Phosphoenolpyruvate  (cytosol)
   Genes: 2776381439

10. 5,10-Methylenetetrahydrofolate:glycine hydroxymethyltransferase, EC 2.1.2.1
   H2O + Glycine + 5-10-Methylenetetrahydrofolate <=> L-Serine + Tetrahydrofolate  (cytosol)

11. 5,10-methylenetetrahydromethanopterin:glycine hydroxymethyltransferase, EC 2.1.2.1
   L-Serine + H4MPT => H2O + Glycine + 5,10-Methylenetetrahydromethanopterin  (cytosol) Closed in the default model.

Subsystem: formaldehyde assimilation I (serine pathway)